AGORA2 Streptococcus agalactiae str Gottschalk 1002A: Glutathione metabolism
Organism: Streptococcus agalactiae str Gottschalk 1002A
5 reactions and 7 genes.

- L-cysteinylglycine + H2O -> L-cysteine + Glycine in the cytosol. Alanyl Aminopeptidase (Cys-Gly) (EC 3.4.11.1, 3.4.11.2, 3.4.11.23, 3.4.13.-, 3.4.13.18), encoded by (SAG0192_RS114610 or QOR44_RS04050 [WP_000631567.1]) or SAG0192_RS112040 or SAG0192_RS117980.
- ATP + L-cysteine + L-glutamate -> ADP + gamma-L-Glutamyl-L-cysteine + H+ + phosphate in the cytosol. Gamma-Glutamylcysteine Synthetase (EC 6.3.2.2), encoded by SAG0192_RS112595.
- ATP + gamma-L-Glutamyl-L-cysteine + Glycine -> ADP + Reduced glutathione + H+ + phosphate in the cytosol. Glutathione Synthetase (EC 6.3.2.3), encoded by SAG0192_RS112595.
- 2 Reduced glutathione + NADP+ <-> Oxidized glutathione + H+ + NADPH in the cytosol. glutathione disulfide reductase (EC 1.8.1.7), encoded by SAG0192_RS120515.
- N1,N8-Bis(glutathionyl)spermidine + Hydroperoxide <-> H2O + ROH + Trypanothione disulfide in the cytosol. trypanothione:hydroperoxide oxidoreductase, encoded by WP_000060540.1.

Genes: SAG0192_RS114610, QOR44_RS04050, SAG0192_RS112040, SAG0192_RS117980, SAG0192_RS112595, SAG0192_RS120515, WP_000060540.1